Nogales2008 - Genome-scale metabolic network of Pseudomonas putida (iJN746) (ankueken/network_reduction_by_balanced_complexes): Glycine and Serine Metabolism
Organism: Pseudomonas putida KT2440
4 reactions and 3 genes.
The model file names no subsystems; reactions are grouped by the subsystem or pathway that their identifiers have in BiGG, VMH, KEGG or MetaCyc, so a group may be only a fragment of its pathway.

- L-Serine + 5,6,7,8-Tetrahydrofolate → Glycine + H2O + 5,10-Methylenetetrahydrofolate in the cytosol. glycine hydroxymethyltransferase, reversible (EC 2.1.2.1), encoded by PP_0322 or PP_0671.
- Glycine + H2O + 5,10-Methylenetetrahydrofolate → L-Serine + 5,6,7,8-Tetrahydrofolate in the cytosol. glycine hydroxymethyltransferase, reversible (EC 2.1.2.1), encoded by PP_0322 or PP_0671.
- Phosphate + L-Serine → H2O + O-Phospho-L-serine in the cytosol. phosphoserine phosphatase (L-serine) (EC 3.1.3.3), encoded by PP_4909.
- H2O + O-Phospho-L-serine → Phosphate + L-Serine in the cytosol. phosphoserine phosphatase (L-serine) (EC 3.1.3.3), encoded by PP_4909.

Genes: PP_0322, PP_0671, PP_4909